Glutamate metabolism in an organism or community that the file does not name
Subsystem of B_uniformis (behzadk/ParaGEM), a genome-scale metabolic model of an organism or community that the file does not name. It holds 7 reactions and 8 genes.
The model file names no subsystems; reactions are grouped by the subsystem or pathway that their identifiers have in BiGG, VMH, KEGG or MetaCyc, so a group may be only a fragment of its pathway.

- L-Glutamine + H2O => L-Glutamate + Ammonium in the periplasm. Glutaminase (EC 6.3.5.5), encoded by EDO54388_1.
- ATP + L-Glutamate + Ammonium => ADP + L-Glutamine + H+ + Phosphate in the cytosol. Glutamine synthetase (EC 6.3.1.2), encoded by EDO51924_1 or EDO52165_1.
- L-Glutamine + H2O => L-Glutamate + Ammonium in the cytosol. Glutaminase (EC 6.3.5.5), encoded by EDO51733_1.
- L-Glutamate + H+ => 4-Aminobutanoate + CO2 in the cytosol. Glutamate Decarboxylase (EC 4.1.1.15), encoded by EDO51732_1.
- L-Glutamate + H2O + NAD+ => 2-Oxoglutarate + H+ + NADH + Ammonium in the cytosol. Glutamate dehydrogenase  NAD (EC 1.4.1.4), encoded by EDO54587_1.
- L-Glutamate + H2O + NADP+ <=> 2-Oxoglutarate + H+ + NADPH + Ammonium in the cytosol. Glutamate dehydrogenase (NADP) (EC 1.4.1.4), encoded by EDO54587_1.
- 2-Oxoglutarate + L-Glutamine + H+ + NADPH => 2 L-Glutamate + NADP+ in the cytosol. Glutamate synthase (NADPH) (EC 1.4.1.13), encoded by EDO54442_1 and EDO54443_1.

Genes: EDO51924_1, EDO52165_1, EDO51732_1, EDO54587_1, EDO51733_1, EDO54388_1, EDO54442_1, EDO54443_1